One subsystem of Lactobacillus aviarius strain UMNLAv97 (Tjmoutinho/Lactobacillus), a genome-scale metabolic model of Ligilactobacillus aviarius: 6 reactions and 6 genes.
The model file names no subsystems; reactions are grouped by the subsystem or pathway that their identifiers have in BiGG, VMH, KEGG or MetaCyc, so a group may be only a fragment of its pathway.

1. ATP:6-deoxy-L-galactose 1-phosphotransferase, EC 2.7.1.52
   ATP + L-Fucose ⇌ ADP + H+ + L-Fucose 1-phosphate  (cytosol)
   Genes: 1606__SBML_DOT@SBML_DOT__peg_._1052

2. ATP:D-fructose 1-phosphotransferase, EC 2.7.1.3
   ATP + D-Fructose ⇌ ADP + H+ + D-fructose-1-phosphate  (cytosol)
   Genes: 1606__SBML_DOT@SBML_DOT__peg_._898

3. ATP:D-fructose-1-phosphate 6-phosphotransferase, EC 2.7.1.56
   ATP + D-fructose-1-phosphate ⇌ ADP + H+ + D-fructose-1,6-bisphosphate  (cytosol)
   Genes: 1606__SBML_DOT@SBML_DOT__peg_._1052 or 1606__SBML_DOT@SBML_DOT__peg_._1442

4. D-Fructose 1-phosphate D-glyceraldehyde-3-phosphate-lyase, EC 4.1.2.13
   D-fructose-1-phosphate ⇌ Glycerone-phosphate + D-Glyceraldehyde  (cytosol)
   Genes: 1606__SBML_DOT@SBML_DOT__peg_._1377

5. L-Rhamnulose-1-phosphate lactaldehyde-lyase, EC 4.1.2.19
   L-Rhamnulose 1-phosphate ⇌ Glycerone-phosphate + L-Lactaldehyde  (cytosol)
   Genes: 1606__SBML_DOT@SBML_DOT__peg_._149

6. D-Mannose 6-phosphate 1,6-phosphomutase, EC 5.4.2.8
   D-mannose-6-phosphate ⇌ D-Mannose1-phosphate  (cytosol)
   Genes: 1606__SBML_DOT@SBML_DOT__peg_._1018

Genes: 1606__SBML_DOT@SBML_DOT__peg_._1052, 1606__SBML_DOT@SBML_DOT__peg_._1442, 1606__SBML_DOT@SBML_DOT__peg_._898, 1606__SBML_DOT@SBML_DOT__peg_._1377, 1606__SBML_DOT@SBML_DOT__peg_._149, 1606__SBML_DOT@SBML_DOT__peg_._1018

Subsystem: Fructose and mannose metabolism